Pathway: Biosynthesis of secondary metabolites - Neorhizobium sp. SOG26 (part 2 of 3)
KEGG pathway neo01110
Organism: Neorhizobium sp. SOG26 (Prokaryotes > Bacteria > Alphaproteobacteria > Neorhizobium)
Derived from the reference map by orthology, which does not show that the pathway is active here.

## Lysine biosynthesis, DAP aminotransferase pathway, aspartate => lysine (module M00527, partly present)
(4) (2S,4S)-4-Hydroxy-2,3,4,5-tetrahydrodipicolinate <=> 2,3,4,5-Tetrahydrodipicolinate. 2,3,4,5-Tetrahydrodipicolinate + NAD+ + H2O <=> (2S,4S)-4-Hydroxy-2,3,4,5-tetrahydrodipicolinate + NADH + H+ (R04198, EC 1.17.1.8). Catalysed by 4-hydroxy-tetrahydrodipicolinate reductase: CYG48_15985. Alternatively: 2,3,4,5-Tetrahydrodipicolinate + NADP+ + H2O <=> (2S,4S)-4-Hydroxy-2,3,4,5-tetrahydrodipicolinate + NADPH + H+ (R04199, EC 1.17.1.8). Catalysed by 4-hydroxy-tetrahydrodipicolinate reductase: CYG48_15985.
(5) 2,3,4,5-Tetrahydrodipicolinate <=> LL-2,6-Diaminoheptanedioate. Reaction R07613. No gene is listed for this step.
(6) LL-2,6-Diaminoheptanedioate <=> meso-2,6-Diaminoheptanedioate (R02735, EC 5.1.1.7). Catalysed by diaminopimelate epimerase: CYG48_13930.
(7) meso-2,6-Diaminoheptanedioate <=> L-Lysine. meso-2,6-Diaminoheptanedioate <=> L-Lysine + CO2 (R00451, EC 4.1.1.20). Catalysed by diaminopimelate decarboxylase: lysA (CYG48_12970), CYG48_17810.

## Siroheme biosynthesis, glutamyl-tRNA => siroheme (module M00846, partly present)
(1) L-Glutamyl-tRNA(Glu) <=> (S)-4-Amino-5-oxopentanoate. Reaction R04109. No gene is listed for this step.
(2) (S)-4-Amino-5-oxopentanoate <=> 5-Aminolevulinate. Reaction R02272. No gene is listed for this step.
(3) 5-Aminolevulinate <=> Porphobilinogen. Reaction R00036 (CYG48_04045), as in step 4 of module M00121.
(4) Porphobilinogen <=> Hydroxymethylbilane. Reaction R00084 (CYG48_13700), as in step 5 of module M00121.
(5) Hydroxymethylbilane <=> Uroporphyrinogen III. Reaction R03165 (CYG48_13705, CYG48_20030), as in step 6 of module M00121.
(6) Uroporphyrinogen III <=> Precorrin 2. 2 S-Adenosyl-L-methionine + Uroporphyrinogen III <=> 2 S-Adenosyl-L-homocysteine + Precorrin 2 (R03194, EC 2.1.1.107). Catalysed by uroporphyrin-III C-methyltransferase / precorrin-2 dehydrogenase / sirohydrochlorin ferrochelatase: cobA (CYG48_07970); uroporphyrin-III C-methyltransferase: cobA (CYG48_18615).
(7) Precorrin 2 <=> Sirohydrochlorin. Precorrin 2 + NAD+ <=> Sirohydrochlorin + NADH + H+ (R03947, EC 1.3.1.76). Catalysed by uroporphyrin-III C-methyltransferase / precorrin-2 dehydrogenase / sirohydrochlorin ferrochelatase: cobA.
(8) Sirohydrochlorin <=> Siroheme. Siroheme + 2 H+ <=> Fe2+ + Sirohydrochlorin (R02864, EC 4.99.1.4). Catalysed by uroporphyrin-III C-methyltransferase / precorrin-2 dehydrogenase / sirohydrochlorin ferrochelatase: cobA.

## Ubiquinone biosynthesis, prokaryotes, chorismate (+ polyprenyl-PP) => ubiquinol (module M00117, partly present)
(1) Chorismate <=> 4-Hydroxybenzoate. Reaction R01302. No gene is listed for this step.
(2) 4-Hydroxybenzoate + all-trans-Polyprenyl diphosphate <=> 4-Hydroxy-3-polyprenylbenzoate. all-trans-Polyprenyl diphosphate + 4-Hydroxybenzoate <=> 4-Hydroxy-3-polyprenylbenzoate + Diphosphate (R05000, EC 2.5.1.39). Catalysed by 4-hydroxybenzoate polyprenyltransferase: ubiA (CYG48_01935).
(3) 4-Hydroxy-3-polyprenylbenzoate <=> 2-Polyprenylphenol. Reaction R04985. No gene is listed for this step.
(4) 2-Polyprenylphenol <=> 2-Polyprenyl-6-hydroxyphenol. Reaction R08768. No gene is listed for this step.
(5) 2-Polyprenyl-6-hydroxyphenol <=> 2-Polyprenyl-6-methoxyphenol. 2-Polyprenyl-6-hydroxyphenol + S-Adenosyl-L-methionine <=> 2-Polyprenyl-6-methoxyphenol + S-Adenosyl-L-homocysteine (R08769, EC 2.1.1.222). Catalysed by 2-polyprenyl-6-hydroxyphenyl methylase / 3-demethylubiquinone-9 3-methyltransferase: CYG48_12580.
(6) 2-Polyprenyl-6-methoxyphenol <=> 2-Methoxy-6-all-trans-polyprenyl-1,4-benzoquinol. 2-Polyprenyl-6-methoxyphenol + Oxygen <=> 2-Methoxy-6-all-trans-polyprenyl-1,4-benzoquinol + H2O (R12658, EC 1.14.13.-). Catalysed by 2-octaprenyl-6-methoxyphenol hydroxylase: CYG48_06970, CYG48_14035.
(7) 2-Methoxy-6-all-trans-polyprenyl-1,4-benzoquinol <=> 5-Methoxy-2-methyl-3-(all-trans-polyprenyl)benzene-1,4-diol. S-Adenosyl-L-methionine + 2-Methoxy-6-all-trans-polyprenyl-1,4-benzoquinol <=> S-Adenosyl-L-homocysteine + 5-Methoxy-2-methyl-3-(all-trans-polyprenyl)benzene-1,4-diol (R09737, EC 2.1.1.201). Catalysed by demethylmenaquinone methyltransferase / 2-methoxy-6-polyprenyl-1,4-benzoquinol methylase: CYG48_16560.
(8) 5-Methoxy-2-methyl-3-(all-trans-polyprenyl)benzene-1,4-diol <=> 3-Demethylubiquinol. Reaction R12067. No gene is listed for this step.
(9) 3-Demethylubiquinol <=> Ubiquinol. S-Adenosyl-L-methionine + 3-Demethylubiquinol <=> S-Adenosyl-L-homocysteine + Ubiquinol (R12657, EC 2.1.1.64). Catalysed by 2-polyprenyl-6-hydroxyphenyl methylase / 3-demethylubiquinone-9 3-methyltransferase: CYG48_12580.

## Ornithine-ammonia cycle (module M00978, partly present)
(1) Ammonia <=> L-Glutamine. ATP + L-Glutamate + Ammonia <=> ADP + Orthophosphate + L-Glutamine (R00253, EC 6.3.1.2). Catalysed by glutamine synthetase: CYG48_01320, CYG48_03255, glnA (CYG48_07055), CYG48_08585, CYG48_10070.
(2) L-Glutamine <=> Carbamoyl phosphate. 2 ATP + L-Glutamine + HCO3- + H2O <=> 2 ADP + Orthophosphate + L-Glutamate + Carbamoyl phosphate (R00575, EC 6.3.5.5). Catalysed by carbamoyl-phosphate synthase large subunit: CYG48_09075; carbamoyl-phosphate synthase small subunit: CYG48_09050.
(3) Carbamoyl phosphate <=> L-Citrulline. Carbamoyl phosphate + L-Ornithine <=> Orthophosphate + L-Citrulline (R01398, EC 2.1.3.3). Catalysed by ornithine carbamoyltransferase: argF (CYG48_00550).
(4) L-Citrulline <=> N-(L-Arginino)succinate. ATP + L-Citrulline + L-Aspartate <=> AMP + Diphosphate + N-(L-Arginino)succinate (R01954, EC 6.3.4.5). Catalysed by argininosuccinate synthase: CYG48_13780.
(5) N-(L-Arginino)succinate <=> L-Arginine. N-(L-Arginino)succinate <=> Fumarate + L-Arginine (R01086, EC 4.3.2.1). Catalysed by argininosuccinate lyase: argH (CYG48_12960), argH (CYG48_20340).
(6) L-Arginine <=> CO2 + Ammonia. Reaction R13308. No gene is listed for this step.

## Phenylalanine biosynthesis, chorismate => phenylpyruvate => phenylalanine (module M00024, partly present)
(1) Chorismate <=> Prephenate (R01715, EC 5.4.99.5). Catalysed by chorismate mutase: CYG48_13950.
(2) Prephenate <=> Phenylpyruvate. Prephenate <=> Phenylpyruvate + H2O + CO2 (R01373, EC 4.2.1.51). Catalysed by prephenate dehydratase: CYG48_15835.
(3) Phenylpyruvate <=> L-Phenylalanine. L-Phenylalanine + 2-Oxoglutarate <=> Phenylpyruvate + L-Glutamate (R00694, EC 2.6.1.1, 2.6.1.9). Catalysed by aspartate aminotransferase: CYG48_09180, CYG48_19230; histidinol-phosphate aminotransferase: CYG48_03325, CYG48_13030.

## Lutein biosynthesis, plants, lycopene => lutein (module M01040, partly present)
(1) Lycopene <=> delta-Carotene. Reaction R06963. No gene is listed for this step.
(2) delta-Carotene <=> alpha-Carotene (R06962, EC 5.5.1.19). Catalysed by lycopene beta-cyclase: crtY.
(3) alpha-Carotene <=> Zeinoxanthin. alpha-Carotene + 2 Reduced ferredoxin + H+ + Oxygen <=> Zeinoxanthin + 2 Oxidized ferredoxin + H2O (R07530, EC 1.14.15.24). Catalysed by beta-carotene 3-hydroxylase: CYG48_21975.
(4) Zeinoxanthin <=> Lutein. Reaction R07531. No gene is listed for this step.

## Further reactions
7,9,12-Octaketide intermediate 3 <=> Octaketide bicyclic intermediate. 7,9,12-Octaketide intermediate 3 <=> Octaketide bicyclic intermediate + H2O (R09305, EC 4.-.-.-). Catalysed by cyclase: CYG48_16370.
Acetyl-CoA <=> Acetoacetyl-CoA. 2 Acetyl-CoA <=> CoA + Acetoacetyl-CoA (R00238, EC 2.3.1.9). Catalysed by acetyl-CoA C-acetyltransferase: CYG48_00685, CYG48_14165, CYG48_14305.
(5S,6S)-6-Amino-5-hydroxycyclohexa-1,3-diene-1-carboxylate <=> (1R,6S)-6-Amino-5-oxocyclohex-2-ene-1-carboxylate (R09707, EC 5.3.3.17). Catalysed by trans-2,3-dihydro-3-hydroxyanthranilate isomerase: CYG48_06485.
5-Methylphenazine-1-carboxylate <=> Pyocyanine. 5-Methylphenazine-1-carboxylate + NADH + Oxygen <=> Pyocyanine + NAD+ + CO2 + H2O (R11346, EC 1.14.13.218). Catalysed by 5-methylphenazine-1-carboxylate 1-monooxygenase: CYG48_01500.
2-Phosphoglycolate <=> Glycolate. 2-Phosphoglycolate + H2O <=> Glycolate + Orthophosphate (R01334, EC 3.1.3.18). Catalysed by phosphoglycolate phosphatase: CYG48_01735, CYG48_07910, gph (CYG48_08130).
Glycolate + Oxygen <=> Glyoxylate + Hydrogen peroxide (R00475, EC 1.1.3.15). Catalysed by glycolate dehydrogenase FAD-linked subunit: CYG48_19975; glycolate dehydrogenase FAD-binding subunit: CYG48_19970; glycolate dehydrogenase iron-sulfur subunit: CYG48_19965.
Hydrogen peroxide <=> Oxygen. 2 Hydrogen peroxide <=> Oxygen + 2 H2O (R00009, EC 1.11.1.6). Catalysed by catalase: CYG48_19110.
Glycine <=> L-Serine. 5,10-Methylenetetrahydrofolate + Glycine + H2O <=> Tetrahydrofolate + L-Serine (R00945, EC 2.1.2.1). Catalysed by glycine hydroxymethyltransferase: glyA (CYG48_04070).
Hydroxypyruvate <=> D-Glycerate. D-Glycerate + NAD+ <=> Hydroxypyruvate + NADH + H+ (R01388, EC 1.1.1.26, 1.1.1.29, 1.1.1.81). Catalysed by glyoxylate reductase: CYG48_15865; glycerate dehydrogenase: CYG48_00445; glyoxylate/hydroxypyruvate reductase: CYG48_16025.
Hydroxypyruvate <=> D-Glycerate. D-Glycerate + NADP+ <=> Hydroxypyruvate + NADPH + H+ (R01392, EC 1.1.1.79, 1.1.1.81). Catalysed by glyoxylate/hydroxypyruvate reductase: CYG48_16025.
Glycine <=> Ammonia. Glycine + Tetrahydrofolate + NAD+ <=> 5,10-Methylenetetrahydrofolate + Ammonia + CO2 + NADH + H+ (R01221, EC 1.4.1.27). Catalysed by glycine cleavage system P protein (glycine dehydrogenase): gcvP (CYG48_07945); dihydrolipoyl dehydrogenase: lpdA (CYG48_08060), lpdA (CYG48_10375), CYG48_13590; glycine cleavage system T protein (aminomethyltransferase): gcvT (CYG48_07935); glycine cleavage system H protein: gcvH (CYG48_07940).
Demethylmenaquinol <=> Menaquinol. Demethylmenaquinol + S-Adenosyl-L-methionine <=> Menaquinol + S-Adenosyl-L-homocysteine (R09736, EC 2.1.1.163). Catalysed by demethylmenaquinone methyltransferase / 2-methoxy-6-polyprenyl-1,4-benzoquinol methylase: CYG48_16560.
L-Galactose <=> L-Galactono-1,4-lactone. L-Galactose + NAD+ <=> L-Galactono-1,4-lactone + NADH + H+ (R07675, EC 1.1.1.122). Catalysed by D-threo-aldose 1-dehydrogenase: CYG48_17115.
Glycine <=> 5-Aminolevulinate. Succinyl-CoA + Glycine <=> 5-Aminolevulinate + CoA + CO2 (R00830, EC 2.3.1.37). Catalysed by 5-aminolevulinate synthase: hemA (CYG48_13440).
Anthranilate <=> Anthraniloyl-CoA. ATP + Anthranilate + CoA <=> AMP + Diphosphate + Anthraniloyl-CoA (R00982, EC 6.2.1.32). Catalysed by 2-aminobenzoate-CoA ligase: CYG48_15555.
Anthraniloyl-CoA <=> 2-Methylquinolin-4-ol. Anthraniloyl-CoA + 2 Malonyl-CoA <=> 2-Methylquinolin-4-ol + 3 CO2 + 3 CoA (R12049, EC 2.3.1.-). Catalysed by acyl carrier protein: CYG48_03755.
Indoleglycerol phosphate <=> Indole. Indoleglycerol phosphate <=> Indole + D-Glyceraldehyde 3-phosphate (R02340, EC 4.2.1.20). Catalysed by tryptophan synthase alpha chain: CYG48_15120; tryptophan synthase beta chain: trpB.
L-Methionine <=> S-Adenosyl-L-methionine. Orthophosphate + Diphosphate + S-Adenosyl-L-methionine <=> ATP + L-Methionine + H2O (R00177, EC 2.5.1.6). Catalysed by S-adenosylmethionine synthetase: CYG48_00210.
2-Dehydropantoate <=> (R)-Pantoate. (R)-Pantoate + NADP+ <=> 2-Dehydropantoate + NADPH + H+ (R02472, EC 1.1.1.169). Catalysed by 2-dehydropantoate 2-reductase: CYG48_19040.
L-Arogenate <=> L-Tyrosine. L-Arogenate + NAD+ <=> L-Tyrosine + CO2 + NADH + H+ (R00732, EC 1.3.1.43). Catalysed by cyclohexadieny/prephenate dehydrogenase: CYG48_13025.
L-Arogenate <=> L-Phenylalanine. L-Arogenate <=> L-Phenylalanine + H2O + CO2 (R00691, EC 4.2.1.51). Catalysed by prephenate dehydratase: CYG48_15835.
3-Dehydroshikimate <=> 3,4-Dihydroxybenzoate. 3-Dehydroshikimate <=> 3,4-Dihydroxybenzoate + H2O (R01627, EC 4.2.1.118). Catalysed by 3-dehydroshikimate dehydratase: CYG48_19355.
L-Glutamate + L-Cysteine => gamma-L-Glutamyl-L-cysteine. ATP + L-Glutamate + L-Cysteine <=> ADP + Orthophosphate + gamma-L-Glutamyl-L-cysteine (R00894, EC 6.3.2.2). Catalysed by glutamate---cysteine ligase: CYG48_01570.
trans,trans-Farnesyl diphosphate <=> di-trans,poly-cis-Undecaprenyl diphosphate. trans,trans-Farnesyl diphosphate + 8 Isopentenyl diphosphate <=> di-trans,poly-cis-Undecaprenyl diphosphate + 8 Diphosphate (R06447, EC 2.5.1.31). Catalysed by undecaprenyl diphosphate synthase: CYG48_06395.
trans,trans-Farnesyl diphosphate <=> all-trans-Octaprenyl diphosphate. trans,trans-Farnesyl diphosphate + 5 Isopentenyl diphosphate <=> all-trans-Octaprenyl diphosphate + 5 Diphosphate (R09248, EC 2.5.1.90). Catalysed by octaprenyl-diphosphate synthase: CYG48_01855.
Acyl-carrier protein + Malonyl-CoA <=> Malonyl-[acyl-carrier protein]. Malonyl-CoA + Acyl-carrier protein <=> CoA + Malonyl-[acyl-carrier protein] (R01626, EC 2.3.1.39). Catalysed by [acyl-carrier-protein] S-malonyltransferase: fabD (CYG48_03745).
Acetyl-CoA <=> Malonyl-CoA. ATP + Acetyl-CoA + HCO3- <=> ADP + Orthophosphate + Malonyl-CoA (R00742, EC 6.4.1.2). Catalysed by acetyl-CoA carboxylase, biotin carboxylase subunit: accC (CYG48_04740); acetyl-CoA carboxylase carboxyl transferase subunit alpha: CYG48_13120; acetyl-CoA carboxylase carboxyl transferase subunit beta: CYG48_15125; acetyl-CoA carboxylase biotin carboxyl carrier protein: CYG48_04745.
Acetaldehyde <=> Acetate. Acetaldehyde + NAD+ + H2O <=> Acetate + NADH + H+ (R00710, EC 1.2.1.3). Catalysed by aldehyde dehydrogenase (NAD+): CYG48_19160.
Acetate <=> Acetyl-CoA. ATP + Acetate + CoA <=> AMP + Diphosphate + Acetyl-CoA (R00235, EC 6.2.1.1). Catalysed by acetyl-CoA synthetase: CYG48_12655, acs (CYG48_14950).
cis-beta-D-Glucosyl-2-hydroxycinnamate <=> cis-2-Hydroxycinnamate. cis-beta-D-Glucosyl-2-hydroxycinnamate + H2O <=> cis-2-Hydroxycinnamate + D-Glucose (R04998, EC 3.2.1.21). Catalysed by beta-glucosidase: CYG48_11415.
Malonyl-CoA <=> Dodecanoyl-[acyl-carrier protein]. Malonyl-CoA + Acetyl-CoA <=> Dodecanoyl-[acyl-carrier protein] (R11671). Catalysed by 3-oxoacyl-[acyl-carrier protein] reductase: CYG48_03205, fabG (CYG48_03750), CYG48_11315, CYG48_17280, CYG48_19165, CYG48_19295, CYG48_20575; enoyl-[acyl-carrier protein] reductase I: CYG48_02125, CYG48_15480; [acyl-carrier-protein] S-malonyltransferase: fabD.
4-Hydroxybenzoyl-CoA <=> 4-Hydroxybenzoate. 4-Hydroxybenzoyl-CoA + H2O <=> 4-Hydroxybenzoate + CoA (R01301, EC 3.1.2.23). Catalysed by 4-hydroxybenzoyl-CoA thioesterase: CYG48_14445.
L-Aspartate <=> Oxaloacetate. L-Aspartate + 2-Oxoglutarate <=> Oxaloacetate + L-Glutamate (R00355, EC 2.6.1.1). Catalysed by aspartate aminotransferase: CYG48_09180, CYG48_19230.
Oxaloacetate <=> Phosphoenolpyruvate. ATP + Oxaloacetate <=> ADP + Phosphoenolpyruvate + CO2 (R00341, EC 4.1.1.49). Catalysed by phosphoenolpyruvate carboxykinase (ATP): CYG48_15195.
Pyruvate <=> Phosphoenolpyruvate. ATP + Pyruvate <=> ADP + Phosphoenolpyruvate (R00200, EC 2.7.1.40). Catalysed by pyruvate kinase: pyk (CYG48_10895).
Pyruvate <=> Acetyl-CoA. Pyruvate + CoA + NAD+ <=> Acetyl-CoA + CO2 + NADH + H+ (R00209, EC 1.2.1.104). Catalysed by pyruvate dehydrogenase E1 component subunit alpha: pdhA (CYG48_08080); pyruvate dehydrogenase E1 component subunit beta: CYG48_08075; dihydrolipoyl dehydrogenase: lpdA, CYG48_13590; pyruvate dehydrogenase E2 component (dihydrolipoyllysine-residue acetyltransferase): CYG48_08070.
Sinapyl alcohol <=> Syringyl lignin (R03919, EC 1.11.1.21). Catalysed by catalase-peroxidase: katG (CYG48_21625).
Dopamine <=> 3,4-Dihydroxyphenylacetaldehyde. Dopamine + H2O + Oxygen <=> 3,4-Dihydroxyphenylacetaldehyde + Ammonia + Hydrogen peroxide (R04300, EC 1.4.3.4). Catalysed by monoamine oxidase: CYG48_21650.
L-Tyrosine <=> 3-(4-Hydroxyphenyl)pyruvate. L-Tyrosine + 2-Oxoglutarate <=> 3-(4-Hydroxyphenyl)pyruvate + L-Glutamate (R00734, EC 2.6.1.1, 2.6.1.9). Catalysed by aspartate aminotransferase: CYG48_09180, CYG48_19230; histidinol-phosphate aminotransferase: CYG48_03325, CYG48_13030.
Coniferyl alcohol <=> Guaiacyl lignin (R02596, EC 1.11.1.21). Catalysed by catalase-peroxidase: katG.
4-Coumaryl alcohol <=> p-Hydroxyphenyl lignin (R04007, EC 1.11.1.21). Catalysed by catalase-peroxidase: katG.
all-trans-Neurosporene <=> beta-Zeacarotene (R04801, EC 5.5.1.19). Catalysed by lycopene beta-cyclase: crtY.
Dimethylallyl diphosphate <=> tRNA containing 6-isopentenyladenosine. Dimethylallyl diphosphate + tRNA adenine <=> Diphosphate + tRNA containing 6-isopentenyladenosine (R01122, EC 2.5.1.75). Catalysed by tRNA dimethylallyltransferase: CYG48_07455.
Dimethylallyl diphosphate <=> 1-Hydroxy-2-methyl-2-butenyl 4-diphosphate. Dimethylallyl diphosphate + 2 Oxidized ferredoxin + H2O <=> 1-Hydroxy-2-methyl-2-butenyl 4-diphosphate + 2 Reduced ferredoxin + 2 H+ (R08210, EC 1.17.7.4). Catalysed by 4-hydroxy-3-methylbut-2-en-1-yl diphosphate reductase: ispH.
Menaquinone <=> Menaquinol. Menaquinone + H+ + NADH <=> Menaquinol + NAD+ (R02964, EC 1.6.5.2). Catalysed by NAD(P)H dehydrogenase (quinone): CYG48_05495; NAD(P)H dehydrogenase (quinone): CYG48_07390.
Phenazine-1-carboxylate <=> 1-Hydroxyphenazine. Phenazine-1-carboxylate + NADH + Oxygen + H+ <=> 1-Hydroxyphenazine + NAD+ + CO2 + H2O (R11578, EC 1.14.13.218). Catalysed by 5-methylphenazine-1-carboxylate 1-monooxygenase: CYG48_01500.
Phylloquinol <=> Phylloquinone. Phylloquinone + NADH + H+ <=> Phylloquinol + NAD+ (R03816, EC 1.6.5.2). Catalysed by NAD(P)H dehydrogenase (quinone): CYG48_05495; NAD(P)H dehydrogenase (quinone): CYG48_07390.
2-Oxoglutarate <=> Succinyl-CoA. 2-Oxoglutarate + CoA + NAD+ <=> Succinyl-CoA + CO2 + NADH + H+ (R08549, EC 1.2.1.105). Catalysed by 2-oxoglutarate dehydrogenase E1 component: sucA (CYG48_13620); dihydrolipoyl dehydrogenase: lpdA, CYG48_13590; 2-oxoglutarate dehydrogenase E2 component (dihydrolipoamide succinyltransferase): CYG48_13610.
L-Glutamate <=> 2-Oxoglutarate. 2 L-Glutamate + NADP+ <=> L-Glutamine + 2-Oxoglutarate + NADPH + H+ (R00114, EC 1.4.1.13). Catalysed by glutamate synthase (NADPH) large chain: CYG48_11015; glutamate synthase (NADPH) small chain: gltD (CYG48_11010).
L-Glutamate <=> L-Glutamyl 5-phosphate. ATP + L-Glutamate <=> ADP + L-Glutamyl 5-phosphate (R00239, EC 2.7.2.11). Catalysed by glutamate 5-kinase: CYG48_14785.
L-Glutamate <=> N-Acetyl-L-glutamate. Acetyl-CoA + L-Glutamate <=> CoA + N-Acetyl-L-glutamate (R00259, EC 2.3.1.1). Catalysed by glutamate N-acetyltransferase / amino-acid N-acetyltransferase: CYG48_12630.
N-Acetyl-L-glutamate <=> N-Acetyl-L-glutamate 5-phosphate. ATP + N-Acetyl-L-glutamate <=> ADP + N-Acetyl-L-glutamate 5-phosphate (R02649, EC 2.7.2.8). Catalysed by acetylglutamate kinase: argB (CYG48_00290).
Uroporphyrinogen I <=> Coproporphyrinogen I. Uroporphyrinogen I <=> Coproporphyrinogen I + 4 CO2 (R04972, EC 4.1.1.37). Catalysed by uroporphyrinogen decarboxylase: CYG48_15020.
Heme <=> Heme O. Heme + H2O + trans,trans-Farnesyl diphosphate <=> Heme O + Diphosphate (R07411, EC 2.5.1.141). Catalysed by heme o synthase: CYG48_02170.
Heme O <=> Heme A. Heme O + H2O + 2 Acceptor <=> Heme A + 2 Reduced acceptor (R07412, EC 1.17.99.9). Catalysed by heme a synthase: CYG48_04225.
Heme <=> Biliverdin-IX-delta. Heme + 3 Reduced acceptor + 3 Oxygen <=> Biliverdin-IX-delta + CO + Fe2+ + 3 Acceptor + 3 H2O (R11816, EC 1.14.99.58). Catalysed by heme oxygenase (biliverdin-IX-beta and delta-forming): CYG48_13935; heme oxygenase (biliverdin-IX-beta and delta-forming): CYG48_09575.
3-Phospho-D-glycerate <=> 3-Phospho-D-glyceroyl phosphate. ATP + 3-Phospho-D-glycerate <=> ADP + 3-Phospho-D-glyceroyl phosphate (R01512, EC 2.7.2.3). Catalysed by phosphoglycerate kinase: pgk (CYG48_10765).
3-Phospho-D-glycerate <=> 3-Phosphonooxypyruvate. 3-Phospho-D-glycerate + NAD+ <=> 3-Phosphonooxypyruvate + NADH + H+ (R01513, EC 1.1.1.95). Catalysed by D-3-phosphoglycerate dehydrogenase / 2-oxoglutarate reductase: CYG48_10540.
L-Serine <=> Pyruvate. L-Serine <=> Pyruvate + Ammonia (R00220, EC 4.3.1.17, 4.3.1.19). Catalysed by L-serine dehydratase: CYG48_07800; threonine dehydratase: CYG48_05610, CYG48_09610, CYG48_14235, CYG48_16515, eutB (CYG48_20850).
L-Serine <=> O-Phospho-L-serine. O-Phospho-L-serine + H2O <=> L-Serine + Orthophosphate (R00582, EC 3.1.3.3). Catalysed by phosphoserine phosphatase: serB (CYG48_07460).
O-Phospho-L-serine <=> 3-Phosphonooxypyruvate. O-Phospho-L-serine + 2-Oxoglutarate <=> 3-Phosphonooxypyruvate + L-Glutamate (R04173, EC 2.6.1.52). Catalysed by phosphoserine aminotransferase: CYG48_10545.
L-Cystathionine <=> L-Homocysteine. L-Cystathionine + H2O <=> L-Homocysteine + Ammonia + Pyruvate (R01286, EC 4.4.1.13). Catalysed by cysteine-S-conjugate beta-lyase: CYG48_06280.
L-Homocysteine <=> L-Methionine. 5-Methyltetrahydrofolate + L-Homocysteine <=> Tetrahydrofolate + L-Methionine (R00946, EC 2.1.1.13). Catalysed by 5-methyltetrahydrofolate--homocysteine methyltransferase: CYG48_07515, CYG48_07560, CYG48_08620.
2-(2'-Methylthio)ethylmalic acid <=> 3-(2'-Methylthio)ethylmalic acid (R08620, EC 4.2.1.170). Catalysed by 3-isopropylmalate/(R)-2-methylmalate dehydratase large subunit: leuC.
2-Oxo-5-methylthiopentanoic acid <=> Homomethionine. 2-Oxo-5-methylthiopentanoic acid + L-Amino acid <=> Homomethionine + 2-Oxo acid (R08622, EC 2.6.1.-). Catalysed by branched-chain amino acid aminotransferase: CYG48_02710.
D-Glycerate <=> 2-Phospho-D-glycerate. D-Glycerate + ATP <=> 2-Phospho-D-glycerate + ADP (R08572, EC 2.7.1.165). Catalysed by glycerate 2-kinase: CYG48_19415.
2-Phospho-D-glycerate <=> Phosphoenolpyruvate. 2-Phospho-D-glycerate <=> Phosphoenolpyruvate + H2O (R00658, EC 4.2.1.11). Catalysed by enolase 1/2/3: CYG48_08090.
2-Phospho-D-glycerate <=> 3-Phospho-D-glycerate (R01518, EC 5.4.2.11). Catalysed by 2,3-bisphosphoglycerate-dependent phosphoglycerate mutase: CYG48_15980.
Ammonia <=> L-Glutamine. L-Glutamine + H2O <=> L-Glutamate + Ammonia (R00256, EC 3.5.1.2, 6.3.5.5). Catalysed by glutaminase: CYG48_15590; carbamoyl-phosphate synthase large subunit: CYG48_09075; carbamoyl-phosphate synthase small subunit: CYG48_09050; phosphoribosylformylglycinamidine synthase subunit PurQ / glutaminase: CYG48_06770.
L-Proline <=> (S)-1-Pyrroline-5-carboxylate. L-Proline + NAD+ <=> (S)-1-Pyrroline-5-carboxylate + NADH + H+ (R01248, EC 1.5.1.2). Catalysed by pyrroline-5-carboxylate reductase: CYG48_09220.
L-Proline <=> (S)-1-Pyrroline-5-carboxylate. L-Proline + NADP+ <=> (S)-1-Pyrroline-5-carboxylate + NADPH + H+ (R01251, EC 1.5.1.2). Catalysed by pyrroline-5-carboxylate reductase: CYG48_09220.
L-Proline <=> (S)-1-Pyrroline-5-carboxylate. L-Proline + Quinone <=> (S)-1-Pyrroline-5-carboxylate + Hydroquinone (R01253, EC 1.5.5.2). Catalysed by RHH-type transcriptional regulator, proline utilization regulon repressor / proline dehydrogenase / delta 1-pyrroline-5-carboxylate dehydrogenase: putA (CYG48_09850).
ATP + Glycerol <=> ADP + sn-Glycerol 3-phosphate (R00847, EC 2.7.1.30). Catalysed by glycerol kinase: glpK (CYG48_09740), CYG48_17580.
Links D-Glyceraldehyde and D-Glycerate. D-Glyceraldehyde + NAD+ + H2O <=> D-Glycerate + NADH + H+ (R01752, EC 1.2.1.3). Catalysed by aldehyde dehydrogenase (NAD+): CYG48_19160.
CDP-diacylglycerol <=> Phosphatidylserine. CDP-diacylglycerol + L-Serine <=> CMP + Phosphatidylserine (R01800, EC 2.7.8.8). Catalysed by CDP-diacylglycerol---serine O-phosphatidyltransferase: CYG48_03590.
Phosphatidylserine <=> Phosphatidylethanolamine. Phosphatidylserine <=> Phosphatidylethanolamine + CO2 (R02055, EC 4.1.1.65). Catalysed by phosphatidylserine decarboxylase: CYG48_03595.
Phosphatidylethanolamine <=> Phosphatidate. Phosphatidylethanolamine + H2O <=> Ethanolamine + Phosphatidate (R02051, EC 3.1.4.4). Catalysed by phospholipase D1/2: CYG48_12035.
Phosphatidate <=> CDP-diacylglycerol. CTP + Phosphatidate <=> Diphosphate + CDP-diacylglycerol (R01799, EC 2.7.7.41). Catalysed by phosphatidate cytidylyltransferase: CYG48_06400.
CDP-diacylglycerol <=> Phosphatidylcholine. CDP-diacylglycerol + Choline <=> CMP + Phosphatidylcholine (R05794, EC 2.7.8.24). Catalysed by phosphatidylcholine synthase: CYG48_06975.
Phosphatidylcholine <=> Phosphatidate. Phosphatidylcholine + H2O <=> Phosphatidate + Choline (R01310, EC 3.1.4.4). Catalysed by phospholipase D1/2: CYG48_12035.
Phosphatidate <=> 1-Acyl-sn-glycerol 3-phosphate. Phosphatidate + CoA <=> 1-Acyl-sn-glycerol 3-phosphate + Acyl-CoA (R02241, EC 2.3.1.51). Catalysed by 1-acyl-sn-glycerol-3-phosphate acyltransferase: CYG48_13010.
Phosphatidylethanolamine <=> Phosphatidyl-N-methylethanolamine. S-Adenosyl-L-methionine + Phosphatidylethanolamine <=> S-Adenosyl-L-homocysteine + Phosphatidyl-N-methylethanolamine (R02056, EC 2.1.1.17). Catalysed by phosphatidylethanolamine/phosphatidyl-N-methylethanolamine N-methyltransferase: CYG48_08805, CYG48_16465.
Phosphatidyl-N-methylethanolamine <=> Phosphatidyl-N-dimethylethanolamine. S-Adenosyl-L-methionine + Phosphatidyl-N-methylethanolamine <=> S-Adenosyl-L-homocysteine + Phosphatidyl-N-dimethylethanolamine (R03424, EC 2.1.1.71). Catalysed by phosphatidylethanolamine/phosphatidyl-N-methylethanolamine N-methyltransferase: CYG48_08805, CYG48_16465.
Phosphatidyl-N-dimethylethanolamine <=> Phosphatidylcholine. S-Adenosyl-L-methionine + Phosphatidyl-N-dimethylethanolamine <=> S-Adenosyl-L-homocysteine + Phosphatidylcholine (R01320, EC 2.1.1.71). Catalysed by phosphatidylethanolamine/phosphatidyl-N-methylethanolamine N-methyltransferase: CYG48_08805, CYG48_16465.
ADP <=> ATP. ATP + NDP <=> ADP + Nucleoside triphosphate (R00331, EC 2.7.4.6). Catalysed by nucleoside-diphosphate kinase: CYG48_03860.
L-Glutamate 5-semialdehyde <=> L-Glutamyl 5-phosphate. L-Glutamate 5-semialdehyde + Orthophosphate + NADP+ <=> L-Glutamyl 5-phosphate + NADPH + H+ (R03313, EC 1.2.1.41). Catalysed by glutamate-5-semialdehyde dehydrogenase: CYG48_14790.
N-Acetyl-L-glutamate 5-semialdehyde <=> N-Acetyl-L-glutamate 5-phosphate. N-Acetyl-L-glutamate 5-semialdehyde + Orthophosphate + NADP+ <=> N-Acetyl-L-glutamate 5-phosphate + NADPH + H+ (R03443, EC 1.2.1.38). Catalysed by N-acetyl-gamma-glutamyl-phosphate reductase: argC (CYG48_04235).
L-Ornithine <=> Putrescine. L-Ornithine <=> Putrescine + CO2 (R00670, EC 4.1.1.17). Catalysed by ornithine decarboxylase: CYG48_11330.
L-Ornithine <=> L-Proline. L-Ornithine <=> L-Proline + Ammonia (R00671, EC 4.3.1.12). Catalysed by ornithine cyclodeaminase: CYG48_17590.
sn-Glycerol 3-phosphate <=> Glycerone phosphate. sn-Glycerol 3-phosphate + NAD+ <=> Glycerone phosphate + NADH + H+ (R00842, EC 1.1.1.94). Catalysed by glycerol-3-phosphate dehydrogenase (NAD(P)+): CYG48_13690.
